Pathway: Starch and sucrose metabolism - Geobacillus sp. Y4.1MC1
KEGG pathway gmc00500
Organism: Geobacillus sp. Y4.1MC1 (Prokaryotes > Bacteria > Bacilli > Geobacillus)
Derived from the reference map by orthology, which does not show that the pathway is active here.
Class: Metabolism > Carbohydrate metabolism

[Glycogen biosynthesis, glucose-1P => glycogen/starch (module M00854, complete in this genome)]
1. D-Glucose 1-phosphate => UDP-glucose. UTP + D-Glucose 1-phosphate <=> Diphosphate + UDP-glucose (R00289, EC 2.7.7.9). Catalysed by UTP--glucose-1-phosphate uridylyltransferase: GY4MC1_3663.
2. UDP-glucose => Amylose. Reaction R00292. No gene is listed for this step.
3. From the substrate of step 1: D-Glucose 1-phosphate => ADP-glucose. ATP + D-Glucose 1-phosphate <=> Diphosphate + ADP-glucose (R00948, EC 2.7.7.27). Catalysed by glucose-1-phosphate adenylyltransferase: GY4MC1_0710, GY4MC1_0711.
4. ADP-glucose => Amylose. ADP-glucose + Amylose <=> ADP + Amylose (R02421, EC 2.4.1.21). Catalysed by starch synthase: GY4MC1_0712.
5. Amylose <=> Starch (R02110, EC 2.4.1.18). Catalysed by 1,4-alpha-glucan branching enzyme: GY4MC1_0709.

[Glycogen degradation, glycogen => glucose-6P (module M00855, partly present)]
1. Starch => D-Glucose 1-phosphate. Starch + Orthophosphate <=> Amylose + D-Glucose 1-phosphate (R02111, EC 2.4.1.1). Catalysed by glycogen phosphorylase: GY4MC1_0713; pullulanase: GY4MC1_0766.
2. D-Glucose 1-phosphate <=> D-Glucose 6-phosphate (R08639, EC 5.4.2.2). Catalysed by phosphoglucomutase: GY4MC1_3235; phosphomannomutase / phosphoglucomutase: GY4MC1_1992.

[Further reactions]
  D-Glucose => D-Glucose 6-phosphate. ATP + D-Glucose <=> ADP + D-Glucose 6-phosphate (R00299, EC 2.7.1.2). Catalysed by glucokinase: GY4MC1_1122.
  D-Glucose 6-phosphate <=> D-Fructose 6-phosphate (R00771, EC 5.3.1.9). Catalysed by glucose-6-phosphate isomerase: GY4MC1_0562, GY4MC1_3102.
  alpha,alpha'-Trehalose 6-phosphate => D-Glucose + D-Glucose 6-phosphate. H2O + alpha,alpha'-Trehalose 6-phosphate <=> D-Glucose + D-Glucose 6-phosphate (R00837, EC 3.2.1.122, 3.2.1.93). Catalysed by trehalose-6-phosphate hydrolase: GY4MC1_1967; maltose-6'-phosphate glucosidase: GY4MC1_3431.
  alpha,alpha-Trehalose => alpha,alpha'-Trehalose 6-phosphate. alpha,alpha-Trehalose + Protein N(pi)-phospho-L-histidine <=> alpha,alpha'-Trehalose 6-phosphate + Protein histidine (R02780, EC 2.7.1.201). Catalysed by sugar PTS system EIIA component: GY4MC1_3776, GY4MC1_3428; trehalose PTS system EIIBC or EIIBCA component: GY4MC1_1968.
  Cellobiose => 6-Phospho-beta-D-glucosyl-(1,4)-D-glucose. Protein N(pi)-phospho-L-histidine + Cellobiose <=> Protein histidine + 6-Phospho-beta-D-glucosyl-(1,4)-D-glucose (R11172, EC 2.7.1.205). Catalysed by cellobiose PTS system EIIA component: GY4MC1_1442, GY4MC1_2157; cellobiose PTS system EIIB component: GY4MC1_1443, GY4MC1_2158; cellobiose PTS system EIIC component: GY4MC1_1445, GY4MC1_2156.
  6-Phospho-beta-D-glucosyl-(1,4)-D-glucose => D-Glucose 6-phosphate + D-Glucose. 6-Phospho-beta-D-glucosyl-(1,4)-D-glucose + H2O <=> D-Glucose + D-Glucose 6-phosphate (R00839, EC 3.2.1.86). Catalysed by 6-phospho-beta-glucosidase: GY4MC1_1446, GY4MC1_0226, GY4MC1_2155.
  Maltose => D-Glucose. Maltose + H2O <=> 2 D-Glucose (R00028, EC 3.2.1.20). Catalysed by alpha-glucosidase: GY4MC1_2137, GY4MC1_3196.
  Maltose => Maltose 6'-phosphate. Protein N(pi)-phospho-L-histidine + Maltose <=> Protein histidine + Maltose 6'-phosphate (R04111, EC 2.7.1.208). Catalysed by alpha-glucoside PTS system EIICB component: GY4MC1_3432; sugar PTS system EIIA component: GY4MC1_3776, GY4MC1_3428.
  Maltose 6'-phosphate => D-Glucose + D-Glucose 6-phosphate. H2O + Maltose 6'-phosphate <=> D-Glucose + D-Glucose 6-phosphate (R00838, EC 3.2.1.122). Catalysed by maltose-6'-phosphate glucosidase: GY4MC1_3431.
  Dextrin => D-Glucose. Dextrin + H2O <=> D-Glucose + Dextrin (R01791, EC 3.2.1.10). Catalysed by oligo-1,6-glucosidase: GY4MC1_2928, GY4MC1_3237.
  Sucrose => D-Glucose + D-Fructose. Sucrose + H2O <=> D-Fructose + D-Glucose (R00801, EC 3.2.1.10, 3.2.1.20, 3.2.1.26). Catalysed by oligo-1,6-glucosidase: GY4MC1_2928, GY4MC1_3237; alpha-glucosidase: GY4MC1_2137, GY4MC1_3196; beta-fructofuranosidase: GY4MC1_3773.
  D-Fructose => D-Fructose 6-phosphate. ATP + D-Fructose <=> ADP + D-Fructose 6-phosphate (R00760, EC 2.7.1.4). Catalysed by fructokinase: GY4MC1_0249.
  Sucrose => Sucrose 6-phosphate. Sucrose + Protein N(pi)-phospho-L-histidine <=> Sucrose 6-phosphate + Protein histidine (R00811, EC 2.7.1.211). Catalysed by sucrose PTS system EIIBCA or EIIBC component: GY4MC1_3774, GY4MC1_2254.
  Sucrose 6-phosphate => D-Fructose + D-Glucose 6-phosphate. Sucrose 6-phosphate + H2O <=> D-Fructose + D-Glucose 6-phosphate (R03921, EC 3.2.1.26). Catalysed by beta-fructofuranosidase: GY4MC1_3773.
  Isomaltose => D-Glucose. Isomaltose + H2O <=> alpha-D-Glucose + D-Glucose (R01718, EC 3.2.1.10). Catalysed by oligo-1,6-glucosidase: GY4MC1_2928, GY4MC1_3237.

[Compounds on the reference map, across all species]
UDP-glucose; D-Glucose; D-Fructose 6-phosphate; Sucrose; D-Glucose 6-phosphate; D-Fructose; D-Glucose 1-phosphate; Cellobiose; Maltose; Isomaltose; Starch; Dextran; GDP-glucose; ADP-glucose; CDP-glucose; beta-D-Glucose 1-phosphate; alpha,alpha'-Trehalose 6-phosphate; Amylose; Dextrin; Cellulose; beta-D-Glucoside; 1,3-beta-D-Glucan; Cyclomaltodextrin; alpha,alpha-Trehalose; alpha-D-Glucose 1,6-bisphosphate; Levanbiose; Cellodextrin; Maltodextrin; Sucrose 6'-phosphate; Maltose 6'-phosphate; (2,1-beta-D-Fructosyl)n; 6-Phospho-beta-D-glucosyl-(1,4)-D-glucose; 3-Ketosucrose; Levan; 1-alpha-D-[(1->4)-alpha-D-Glucosyl](n-1)-alpha-D-glucopyranoside; Sucrose 6-phosphate; alpha-Maltose 1-phosphate

[Modules complete in this genome]
  Glycogen biosynthesis, glucose-1P => glycogen/starch (M00854)

[Related pathways]
  Glycolysis / Gluconeogenesis; Mycolic acid biosynthesis; Amino sugar and nucleotide sugar metabolism
